One subsystem of 658659.0 (lanl/friendlyNets), a genome-scale metabolic model of Erysipelotrichaceae bacterium 3_1_53: 4 reactions and 6 genes.
The model file names no subsystems; reactions are grouped by the subsystem or pathway that their identifiers have in BiGG, VMH, KEGG or MetaCyc, so a group may be only a fragment of its pathway.

1. 2,5-Diaminopyrimidine nucleoside triphosphate mutase, EC 3.5.4.16
   2,5-Diaminopyrimidine nucleoside triphosphate <-> 2,5-Diamino-6-(5'-triphosphoryl-3',4'-trihydroxy-2'-oxopentyl)- amino-4-oxopyrimidine  (cytosol)
   Genes: EFP60749.1 or EFP60856.1 or EFP61296.1 or EFP60052.1

2. 2-Amino-4-hydroxy-6-(erythro-1,2,3-trihydroxypropyl) dihydropteridine triphosphate hydrolase, EC 3.5.4.16
   2,5-Diamino-6-(5'-triphosphoryl-3',4'-trihydroxy-2'-oxopentyl)- amino-4-oxopyrimidine -> 7,8-Dihydroneopterin 3'-triphosphate + H2O  (cytosol)
   Genes: EFP62425.1

3. 7,8-dihydropteroate:L-glutamate ligase (ADP-forming), EC 6.3.2.12, 6.3.2.17
   Dihydropteroate + ATP + L-Glutamate -> ADP + Phosphate + H+ + Dihydrofolate  (cytosol)
   Genes: EFP60134.1 and EFP60134.1

4. Tetrahydrofolate:L-glutamate gamma-ligase (ADP-forming), EC 6.3.2.17
   ATP + L-Glutamate + Tetrahydrofolate -> THF-L-glutamate + ADP + Phosphate + H+  (cytosol)
   Genes: EFP60134.1

Subsystem: Folate biosynthesis